Sterol Metabolism in Saccharomyces cerevisiae S288C
Subsystem of CEN.PK113-7D (cdanielmachado/yeast_36_strains), a genome-scale metabolic model of Saccharomyces cerevisiae S288C. It holds 33 reactions and 22 genes.
The model file names no subsystems; reactions are grouped by the subsystem or pathway that their identifiers have in BiGG, VMH, KEGG or MetaCyc, so a group may be only a fragment of its pathway.

1. Episterol ester hydrolase  yeast specific  extracellular (EPISTESTH_SCe)
   0.01 Episterol ester yeast specific + H2O -> 0.01 Episterol + H+ + 0.02 Hexadecanoate (n-C16:0) + 0.655 Hexadecenoate (n-C16:1) + 0.01 Hexacosanoate n C260 + 0.03 Octadecanoate (n-C18:0) + 0.27 Octadecenoate (n-C18:1) + 0.015 Tetradecanoate (n-C14:0)  (extracellular space)
   Genes: YEH2

2. Ergosterol ester hydrolase  yeast specific  extracellular (ERGSTESTH_SCe)
   0.01 Ergosterol ester yeast specific + H2O -> 0.01 Ergosterol + H+ + 0.02 Hexadecanoate (n-C16:0) + 0.655 Hexadecenoate (n-C16:1) + 0.01 Hexacosanoate n C260 + 0.03 Octadecanoate (n-C18:0) + 0.27 Octadecenoate (n-C18:1) + 0.015 Tetradecanoate (n-C14:0)  (extracellular space)
   Genes: YEH2

3. Fecosterol ester hydrolase  yeast specific  extracellular (FECOSTESTH_SCe)
   0.01 Fecosterol ester yeast specific + H2O -> 0.01 Fecosterol + H+ + 0.02 Hexadecanoate (n-C16:0) + 0.655 Hexadecenoate (n-C16:1) + 0.01 Hexacosanoate n C260 + 0.03 Octadecanoate (n-C18:0) + 0.27 Octadecenoate (n-C18:1) + 0.015 Tetradecanoate (n-C14:0)  (extracellular space)
   Genes: YEH2

4. Lanosterol ester hydrolase  yeast specific  extracellular (LANOSTESTH_SCe)
   H2O + 0.01 Lanosterol ester yeast specific -> H+ + 0.02 Hexadecanoate (n-C16:0) + 0.655 Hexadecenoate (n-C16:1) + 0.01 Hexacosanoate n C260 + 0.01 Lanosterol + 0.03 Octadecanoate (n-C18:0) + 0.27 Octadecenoate (n-C18:1) + 0.015 Tetradecanoate (n-C14:0)  (extracellular space)
   Genes: YEH2

5. Lanosterol synthase (LNSTLS), EC 5.4.99.7
   S Squalene 2 3 epoxide -> Lanosterol  (cytosol)
   Genes: ERG7

6. Acyl CoAlanosterol acyltransferase  yeast specific (LANOSTAT_SC)
   0.655 Hexadecenoyl-CoA (n-C16:1CoA) + 0.01 Hexacosanoyl CoA n C260CoA + 0.01 Lanosterol + 0.27 Octadecenoyl-CoA (n-C18:1CoA) + 0.02 Palmitoyl-CoA (n-C16:0CoA) + 0.03 Stearoyl-CoA (n-C18:0CoA) + 0.015 Tetradecanoyl-CoA (n-C14:0CoA) -> CoA + 0.01 Lanosterol ester yeast specific  (cytosol)
   Genes: ARE1 Closed in the default model.

7. Lanosterol ester hydrolase  yeast specific (LANOSTESTH_SC)
   H2O + 0.01 Lanosterol ester yeast specific -> H+ + 0.02 Hexadecanoate (n-C16:0) + 0.655 Hexadecenoate (n-C16:1) + 0.01 Hexacosanoate n C260 + 0.01 Lanosterol + 0.03 Octadecanoate (n-C18:0) + 0.27 Octadecenoate (n-C18:1) + 0.015 Tetradecanoate (n-C14:0)  (cytosol)
   Genes: TGL1 or YEH1

8. Cytochrome P450 lanosterol 14 alpha demethylase  NAD (LNS14DMx)
   2 H+ + Lanosterol + 3 NADH + 3 O2 -> 4 4 dimethylcholesta 8 14 24 trienol + Formate + 4 H2O + 3 NAD+  (cytosol)
   Genes: (ERG11 and CYB5 and MCR1) or (CYB5 and CBR1 and ERG11)

9. C 14 sterol reductase (C14STR)
   4 4 dimethylcholesta 8 14 24 trienol + H+ + NADPH -> 4 4 dimethylzymosterol + NADP+  (cytosol)
   Genes: ERG24

10. C 4 sterol methyl oxidase  4 4 dimethylzymosterol (C4STMO1)
   4 4 dimethylzymosterol + 3 H+ + 3 NADPH + 3 O2 -> 4 Methylzymosterol intermediate 1 + 4 H2O + 3 NADP+  (cytosol)
   Genes: ERG25

11. C 3 sterol dehydrogenase  4 methylzymosterol (C3STDH1), EC 5.3.3.1
   4 Methylzymosterol intermediate 1 + NAD+ -> 4 Methylzymosterol intermediate 2 + CO2 + H+ + NADH  (cytosol)
   Genes: ERG26

12. C 3 sterol keto reductase  4 methylzymosterol (C3STKR1), EC 1.1.1.270
   4 Methylzymosterol intermediate 2 + H+ + NADPH -> 4 methylzymosterol + NADP+  (cytosol)
   Genes: ERG27

13. C 4 sterol methyl oxidase  4 methylzymosterol (C4STMO2)
   4 methylzymosterol + 3 H+ + 3 NADPH + 3 O2 -> 4 H2O + 3 NADP+ + Zymosterol intermediate 1  (cytosol)
   Genes: ERG25

14. C 3 sterol dehydrogenase  zymosterol (C3STDH2), EC 5.3.3.1
   NAD+ + Zymosterol intermediate 1 -> CO2 + H+ + NADH + Zymosterol intermediate 2  (cytosol)
   Genes: ERG26

15. C 3 sterol keto reductase  zymosterol (C3STKR2)
   H+ + NADPH + Zymosterol intermediate 2 -> NADP+ + Zymosterol  (cytosol)
   Genes: ERG27

16. Cholestenol delta isomerase  lumped reaction (CHLSTI), EC 5.3.3.5
   S-Adenosyl-L-methionine + O2 + Zymosterol -> S-Adenosyl-L-homocysteine + Ergosta 5 7 22 24 28 tetraen 3beta ol + 2 H2O + H+  (cytosol)

17. S adenosyl methionine delta 24 sterol c methyltransferase (SAM24MT), EC 2.1.1.41
   S-Adenosyl-L-methionine + Zymosterol -> S-Adenosyl-L-homocysteine + Fecosterol + H+  (cytosol)
   Genes: ERG6

18. C 8 sterol isomerase (C8STI)
   Fecosterol -> Episterol  (cytosol)
   Genes: ERG2

19. C 5 sterol desaturase (C5STDS)
   Episterol + H+ + NADPH + O2 -> Ergosta 5 7 24 28 trienol + 2 H2O + NADP+  (cytosol)
   Genes: ERG3

20. C 22 sterol desaturase  NADP (C22STDS)
   Ergosta 5 7 24 28 trienol + H+ + NADPH + O2 -> Ergosta 5 7 22 24 28 tetraen 3beta ol + 2 H2O + NADP+  (cytosol)
   Genes: ERG5 and NCP1

21. C 22 sterol desaturase  NAD (C22STDSx)
   Ergosta 5 7 24 28 trienol + H+ + NADH + O2 -> Ergosta 5 7 22 24 28 tetraen 3beta ol + 2 H2O + NAD+  (cytosol)
   Genes: (CYB5 and CBR1 and ERG5) or (ERG5 and CYB5 and MCR1)

22. Acyl CoAepisterol acyltransferase  yeast specific (EPISTAT_SC)
   0.01 Episterol + 0.655 Hexadecenoyl-CoA (n-C16:1CoA) + 0.01 Hexacosanoyl CoA n C260CoA + 0.27 Octadecenoyl-CoA (n-C18:1CoA) + 0.02 Palmitoyl-CoA (n-C16:0CoA) + 0.03 Stearoyl-CoA (n-C18:0CoA) + 0.015 Tetradecanoyl-CoA (n-C14:0CoA) -> CoA + 0.01 Episterol ester yeast specific  (cytosol)
   Genes: ARE1 Closed in the default model.

23. Episterol ester hydrolase  yeast specific (EPISTESTH_SC)
   0.01 Episterol ester yeast specific + H2O -> 0.01 Episterol + H+ + 0.02 Hexadecanoate (n-C16:0) + 0.655 Hexadecenoate (n-C16:1) + 0.01 Hexacosanoate n C260 + 0.03 Octadecanoate (n-C18:0) + 0.27 Octadecenoate (n-C18:1) + 0.015 Tetradecanoate (n-C14:0)  (cytosol)
   Genes: YEH1 or TGL1

24. Acyl CoAfecosterol acyltransferase  yeast specific (FECOSTAT_SC)
   0.01 Fecosterol + 0.655 Hexadecenoyl-CoA (n-C16:1CoA) + 0.01 Hexacosanoyl CoA n C260CoA + 0.27 Octadecenoyl-CoA (n-C18:1CoA) + 0.02 Palmitoyl-CoA (n-C16:0CoA) + 0.03 Stearoyl-CoA (n-C18:0CoA) + 0.015 Tetradecanoyl-CoA (n-C14:0CoA) -> CoA + 0.01 Fecosterol ester yeast specific  (cytosol)
   Genes: ARE1 Closed in the default model.

25. Fecosterol ester hydrolase  yeast specific (FECOSTESTH_SC)
   0.01 Fecosterol ester yeast specific + H2O -> 0.01 Fecosterol + H+ + 0.02 Hexadecanoate (n-C16:0) + 0.655 Hexadecenoate (n-C16:1) + 0.01 Hexacosanoate n C260 + 0.03 Octadecanoate (n-C18:0) + 0.27 Octadecenoate (n-C18:1) + 0.015 Tetradecanoate (n-C14:0)  (cytosol)
   Genes: TGL1 or YEH1

26. Acyl CoAzymosterol acyltransferase  yeast specific (ZYMSTAT_SC)
   0.655 Hexadecenoyl-CoA (n-C16:1CoA) + 0.01 Hexacosanoyl CoA n C260CoA + 0.27 Octadecenoyl-CoA (n-C18:1CoA) + 0.02 Palmitoyl-CoA (n-C16:0CoA) + 0.03 Stearoyl-CoA (n-C18:0CoA) + 0.015 Tetradecanoyl-CoA (n-C14:0CoA) + 0.01 Zymosterol -> CoA + 0.01 Zymosterol ester yeast specific  (cytosol)
   Genes: ARE1 Closed in the default model.

27. Zymosterol ester hydrolase  yeast specific (ZYMSTESTH_SC)
   H2O + 0.01 Zymosterol ester yeast specific -> H+ + 0.02 Hexadecanoate (n-C16:0) + 0.655 Hexadecenoate (n-C16:1) + 0.01 Hexacosanoate n C260 + 0.03 Octadecanoate (n-C18:0) + 0.27 Octadecenoate (n-C18:1) + 0.015 Tetradecanoate (n-C14:0) + 0.01 Zymosterol  (cytosol)
   Genes: TGL1 or YEH1

28. Squalene epoxidase  endoplasmic reticular  NAD (SQLErx)
   H+ + NADH + O2 + Squalene -> S Squalene 2 3 epoxide + H2O + NAD+  (endoplasmic reticulum)
   Genes: (CYB5 and CBR1 and ERG1) or (ERG1 and CYB5 and MCR1)

29. Squalene synthase (SQLS), EC 2.5.1.21
   2 Farnesyl diphosphate + H+ + NADPH -> NADP+ + 2 Diphosphate + Squalene  (cytosol)
   Genes: ERG9

30. Zymosterol ester hydrolase  yeast specific  extracellular (ZYMSTESTH_SCe)
   H2O + 0.01 Zymosterol ester yeast specific -> H+ + 0.02 Hexadecanoate (n-C16:0) + 0.655 Hexadecenoate (n-C16:1) + 0.01 Hexacosanoate n C260 + 0.03 Octadecanoate (n-C18:0) + 0.27 Octadecenoate (n-C18:1) + 0.015 Tetradecanoate (n-C14:0) + 0.01 Zymosterol  (extracellular space)
   Genes: YEH2

31. Acyl CoAergosterol acyltransferase  yeast specific (ERGSTAT_SC)
   0.01 Ergosterol + 0.655 Hexadecenoyl-CoA (n-C16:1CoA) + 0.01 Hexacosanoyl CoA n C260CoA + 0.27 Octadecenoyl-CoA (n-C18:1CoA) + 0.02 Palmitoyl-CoA (n-C16:0CoA) + 0.03 Stearoyl-CoA (n-C18:0CoA) + 0.015 Tetradecanoyl-CoA (n-C14:0CoA) -> CoA + 0.01 Ergosterol ester yeast specific  (cytosol)
   Genes: ARE1 or ARE2

32. Ergosterol ester hydrolase  yeast specific (ERGSTESTH_SC)
   0.01 Ergosterol ester yeast specific + H2O -> 0.01 Ergosterol + H+ + 0.02 Hexadecanoate (n-C16:0) + 0.655 Hexadecenoate (n-C16:1) + 0.01 Hexacosanoate n C260 + 0.03 Octadecanoate (n-C18:0) + 0.27 Octadecenoate (n-C18:1) + 0.015 Tetradecanoate (n-C14:0)  (cytosol)
   Genes: TGL1 or YEH1

33. UDP glucoseergosterol glucosyltransferase (ERGSTGLCT), EC 2.4.1.173
   Ergosterol + UDPglucose -> Ergosterol 3 beta D glucoside + H+ + UDP  (cytosol)
   Genes: ATG26

Genes: ERG24, ERG5, NCP1, CYB5, CBR1, MCR1, ERG26, ERG27, ERG25, ERG3, ERG2, ARE1, YEH1, TGL1, YEH2, ARE2, ATG26, ERG11, ERG7, ERG6, ERG1, ERG9